KBase model GCF_001610955.1: Reactions with no subsystem (part 2 of 2)
Organism: Geobacillus thermoleovorans
269 reactions and 209 genes.

- NADPH + H+ + 12-methyl-trans-tetra-dec-2-enoyl-ACP => NADP + 12-methyl-tetra-decanoyl-ACP in the cytosol. 12-methyl-trans-tetra-dec-2-enoyl-ACP:NADP+ oxidoreductase (A-specific) (EC 1.3.1.0), encoded by fabL [GT3570_RS02290].
- NADH + H+ + 10-methyl-trans-dodec-2-enoyl-ACP => NAD + 10-methyl-dodecanoyl-ACP in the cytosol. 10-methyl-trans-dodec-2-enoyl-ACP:NAD+ oxidoreductase (A-specific) (EC 1.3.1.0), encoded by fabI [GT3570_RS04070].
- NADPH + H+ + 8-methyl-trans-dec-2-enoyl-ACP => NADP + 8-methyl-decanoyl-ACP in the cytosol. 8-methyl-trans-dec-2-enoyl-ACP:NADP+ oxidoreductase (A-specific) (EC 1.3.1.0), encoded by fabL [GT3570_RS02290].
- NADPH + H+ + 6-methyl-trans-oct-2-enoyl-ACP => NADP + 6-methyl-octanoyl-ACP in the cytosol. 6-methyl-trans-oct-2-enoyl-ACP:NADP+ oxidoreductase (A-specific) (EC 1.3.1.0), encoded by fabL [GT3570_RS02290].
- NADH + H+ + 4-methyl-trans-hex-2-enoyl-ACP => NAD + 4-methyl-hexanoyl-ACP in the cytosol. 4-methyl-trans-hex-2-enoyl-ACP:NAD+ oxidoreductase (A-specific) (EC 1.3.1.0), encoded by fabI [GT3570_RS04070].
- Citrate <=> Isocitrate in the cytosol. citrate hydroxymutase (EC 4.2.1.3), encoded by acnA [GT3570_RS06410]. KEGG R01324.
- => DNA replication in the cytosol. DNA replication, encoded by dnaN [GT3570_RS17165] and holB [GT3570_RS00120] and GT3570_RS08890 and ligA [GT3570_RS01500] and GT3570_RS10550 and dnaI [GT3570_RS13335] and GT3570_RS09410 and GT3570_RS10915 and dnaE [GT3570_RS13455] and topA [GT3570_RS05700] and holA [GT3570_RS12195] and dnaX [GT3570_RS00055] and dnaG [GT3570_RS12050] and scpB [GT3570_RS10910] and priA [GT3570_RS05490] and ssb [GT3570_RS17065] and pcrA [GT3570_RS01495] and parC [GT3570_RS08295] and ssb [GT3570_RS15645] and gyrA [GT3570_RS17185] and gyrB [GT3570_RS17180] and smc [GT3570_RS05610] and dnaX [GT3570_RS17270] and dnaA [GT3570_RS17160] and parE [GT3570_RS08300].
- H2O + gly-asp-L <=> Glycine + L-Aspartate in the cytosol. aminopeptidase (EC 3.4.13.18), encoded by (map [GT3570_RS08755] and map [GT3570_RS00700]) or GT3570_RS14400 or GT3570_RS11695.
- H2O + Gly-Phe <=> Glycine + L-Phenylalanine in the cytosol. Gly-Phe aminopeptidase (EC 3.4.11.2), encoded by (map [GT3570_RS08755] and map [GT3570_RS00700]) or GT3570_RS14400 or GT3570_RS11695.
- H2O + L-alanylglycine <=> Glycine + L-Alanine in the cytosol. aminopeptidase (EC 3.4.13.18), encoded by (map [GT3570_RS00700] and map [GT3570_RS08755]) or GT3570_RS14400 or GT3570_RS11695.
- H2O + Gly-Tyr <=> Glycine + L-Tyrosine in the cytosol. Gly-Try aminopeptidase (EC 3.4.11.2), encoded by (map [GT3570_RS00700] and map [GT3570_RS08755]) or GT3570_RS14400 or GT3570_RS11695.
- H2O + Gly-Gln <=> Glycine + L-Glutamine in the cytosol. aminopeptidase (EC 3.4.13.18), encoded by (map [GT3570_RS00700] and map [GT3570_RS08755]) or GT3570_RS14400 or GT3570_RS11695.
- H2O + Gly-Cys <=> Glycine + L-Cysteine in the cytosol. Gly-Cys aminopeptidase (EC 3.4.11.2), encoded by (map [GT3570_RS00700] and map [GT3570_RS08755]) or GT3570_RS14400 or GT3570_RS11695.
- H2O + gly-glu-L <=> L-Glutamate + Glycine in the cytosol. methionyl aminopeptidase, encoded by (map [GT3570_RS08755] and map [GT3570_RS00700]) or GT3570_RS14400 or GT3570_RS11695.
- ATP + L-Glutamate + 10-Formyltetrahydrofolate => ADP + Phosphate + H+ + 10-Formyl-THF-L-glutamate in the cytosol. 10-Formyltetrahydrofolate:L-glutamate ligase (ADP-forming) (EC 6.3.2.12, 6.3.2.17), encoded by GT3570_RS12920. KEGG R01654.
- H2O + ala-L-glu-L <=> L-Glutamate + L-Alanine in the cytosol. methionyl aminopeptidase, encoded by (map [GT3570_RS00700] and map [GT3570_RS08755]) or GT3570_RS14400 or GT3570_RS11695.
- 2-Oxoglutarate + 4-Hydroxy-L-glutamate <=> L-Glutamate + 4-Hydroxy-2-oxoglutarate in the cytosol. 4-Hydroxy-L-glutamate:2-oxoglutarate aminotransferase (EC 2.6.1.23), encoded by GT3570_RS10330. KEGG R03266.
- L-Glutamate + H+ + L-3-Cyanoalanine => H2O + CO2 + gamma-Glutamyl-3-aminopropiononitrile in the cytosol. gamma-glutamyltranspeptidase family protein (EC 2.3.2.2), encoded by GT3570_RS16360.
- H2O + ala-L-Thr-L <=> L-Alanine + L-Threonine in the cytosol. methionyl aminopeptidase, encoded by (map [GT3570_RS00700] and map [GT3570_RS08755]) or GT3570_RS14400 or GT3570_RS11695.
- H2O + Ala-Gln <=> L-Alanine + L-Glutamine in the cytosol. aminopeptidase (EC 3.4.13.18), encoded by (map [GT3570_RS08755] and map [GT3570_RS00700]) or GT3570_RS14400 or GT3570_RS11695.
- H2O + ala-L-asp-L <=> L-Alanine + L-Aspartate in the cytosol. aminopeptidase (EC 3.4.13.18), encoded by (map [GT3570_RS08755] and map [GT3570_RS00700]) or GT3570_RS14400 or GT3570_RS11695.
- H2O + Ala-His <=> L-Alanine + L-Histidine in the cytosol. aminopeptidase (EC 3.4.13.18), encoded by (map [GT3570_RS00700] and map [GT3570_RS08755]) or GT3570_RS14400 or GT3570_RS11695.
- H2O + H+ + met-L-ala-L <=> L-Alanine + L-Methionine in the cytosol. methionyl aminopeptidase, encoded by (map [GT3570_RS00700] and map [GT3570_RS08755]) or GT3570_RS14400 or GT3570_RS11695.
- H2O + Gly-Met <=> Glycine + L-Methionine in the cytosol. aminopeptidase (EC 3.4.13.18), encoded by (map [GT3570_RS00700] and map [GT3570_RS08755]) or GT3570_RS14400 or GT3570_RS11695.
- H2O + Gly-Leu <=> Glycine + L-Leucine in the cytosol. Gly-Leu aminopeptidase (EC 3.4.11.2), encoded by (map [GT3570_RS08755] and map [GT3570_RS00700]) or GT3570_RS14400 or GT3570_RS11695.
- H2O + gly-asn-L <=> Glycine + L-Asparagine in the cytosol. methionyl aminopeptidase, encoded by (map [GT3570_RS00700] and map [GT3570_RS08755]) or GT3570_RS14400 or GT3570_RS11695.
- UDP-glucose + 1,2-Dianteisopentadecanoyl-sn-glycerol <=> UDP + Monoglucosyl-1,2 dianteisopentadecanoylglycerol in the cytosol. anteisopentadecanoyl-UDP-glucosyltransferase (monoglucosyl), encoded by GT3570_RS01130.
- UDP-glucose + Monoglucosyl-1,2 dianteisopentadecanoylglycerol <=> UDP + Diglucosyl-1,2 dianteisopentadecanoylglycerol in the cytosol. anteisopentadecanoyl-UDP-glucosyltransferase (diglucosyl), encoded by GT3570_RS01130.
- NADPH + H+ + 14-methyl-trans-pentadec-2-enoyl-ACP => NADP + 14-methyl-pentadecanoyl-ACP in the cytosol. 14-methyl-trans-pentadec-2-enoyl-ACP:NADP+ oxidoreductase (A-specific) (EC 1.3.1.0), encoded by fabL [GT3570_RS02290].
- UDP-glucose + 1,2-Dianteisoheptadecanoyl-sn-glycerol <=> UDP + Monoglucosyl-1,2 dianteisoheptadecanoylglycerol in the cytosol. anteisoheptadecanoyl-UDP-glucosyltransferase (monoglucosyl), encoded by GT3570_RS01130.
- UDP-glucose + Monoglucosyl-1,2 dianteisoheptadecanoylglycerol <=> UDP + Diglucosyl-1,2 dianteisoheptadecanoylglycerol in the cytosol. anteisoheptadecanoyl-UDP-glucosyltransferase (diglucosyl), encoded by GT3570_RS01130.
- 24 CDPglycerol + Diglucosyl-1,2 dianteisoheptadecanoylglycerol => 24 CMP + 24 H+ + Anteisoheptadecanoyllipoteichoic acid (n=24), linked, unsubstituted in the cytosol. anteisoheptadecanoyl-lipoteichoic acid synthesis (n=24), linked, unsubstituted (EC 2.7.8.12), no gene assigned.
- 24 UDP-N-acetylglucosamine + Anteisoheptadecanoyllipoteichoic acid (n=24), linked, unsubstituted <=> 24 UDP + Anteisoheptadecanoyllipoteichoic acid (n=24), linked, N-acetyl-D-glucosamine in the cytosol. anteisoheptadecanoyl-lipoteichoic acid synthesis (n=24), linked, N-acetylglucosamine substituted (EC 2.7.8.-), encoded by GT3570_RS15470.
- 24 UDP-glucose + Anteisoheptadecanoyllipoteichoic acid (n=24), linked, unsubstituted => 24 UDP + Anteisoheptadecanoyllipoteichoic acid (n=24), linked, glucose substituted in the cytosol. anteisoheptadecanoyl-lipoteichoic acid synthesis (n=24), linked, glucose substituted (EC 2.4.1.52), no gene assigned.
- 24 ATP + 24 D-Alanine + Anteisoheptadecanoyllipoteichoic acid (n=24), linked, unsubstituted => 24 PPi + 24 AMP + 48 H+ + Anteisoheptadecanoyllipoteichoic acid (n=24), linked, D-alanine substituted in the cytosol. anteisoheptadecanoyl-lipoteichoic acid synthesis (n=24), unlinked, D-alanine substituted, no gene assigned.
- NADPH + H+ + 10-methyl-trans-undec-2-enoyl-ACP => NADP + 10-methyl-undecanoyl-ACP in the cytosol. 10-methyl-trans-undec-2-enoyl-ACP:NADP+ oxidoreductase (A-specific) (EC 1.3.1.0), encoded by fabL [GT3570_RS02290].
- Malonyl-acyl-carrierprotein- + 10-methyl-undecanoyl-ACP => CO2 + ACP + 12-methyl-3-oxo-tridecanoyl-ACP in the cytosol. 10-methyl-undecanoyl-ACP:malonyl-[acyl-carrier-protein] C-acyltransferase (decarboxylating) (EC 2.3.1.0), encoded by GT3570_RS03920 and fabF [GT3570_RS03925] and GT3570_RS09860.
- NADPH + H+ + 12-methyl-3-oxo-tridecanoyl-ACP <=> NADP + 12-methyl-3-hydroxy-tridecanoyl-ACP in the cytosol. 12-methyl-3-oxo-tridecanoyl-ACP:NADP+ oxidoreductase (EC 1.1.1.0), encoded by GT3570_RS06695 and GT3570_RS13590 and fabG [GT3570_RS05595] and GT3570_RS07975 and GT3570_RS04835 and GT3570_RS13500.
- NAD + TTP <=> NADP + H+ + dTDP in the cytosol. NAD kinase (dTTP) (EC 2.7.1.23), encoded by GT3570_RS04050.
- 24 UDP-N-acetylglucosamine + Palmitoyllipoteichoic acid (n=24), linked, unsubstituted <=> 24 UDP + Palmitoyllipoteichoic acid (n=24), linked, N-acetyl-D-glucosamine in the cytosol. palmitoyl-lipoteichoic acid synthesis (n=24), linked, N-acetylglucosamine substituted (EC 2.7.8.-), encoded by GT3570_RS15470.
- H2O + gly-pro-L => Glycine + L-Proline in the cytosol. methionyl aminopeptidase, encoded by (map [GT3570_RS00700] and map [GT3570_RS08755]) or GT3570_RS14400 or GT3570_RS11695.
- O2 + 2 2-Methylbutyryl-CoA => 2 H2O + 2 Tiglyl-CoA in the cytosol. (S)-2-methylbutanoyl-CoA:oxygen 2,3-oxidoreductase (EC 1.3.99.2), encoded by GT3570_RS13600 and GT3570_RS06705 and GT3570_RS01000 and GT3570_RS16665 and GT3570_RS08250 and GT3570_RS07970 and GT3570_RS16670 and GT3570_RS06235 and GT3570_RS13605 and GT3570_RS02200.
- ATP + CoA + fa4 => PPi + AMP + fa4coa in the cytosol. FACOAL150(anteiso) (EC 6.2.1.3), encoded by GT3570_RS07700 and GT3570_RS06230 and GT3570_RS03210 and GT3570_RS07265 and GT3570_RS07190 and GT3570_RS06690 and GT3570_RS13180 and GT3570_RS10140 and GT3570_RS07105 and GT3570_RS04855 and GT3570_RS13610.
- NADPH + H+ + 8-methyl-trans-non-2-enoyl-ACP => NADP + 8-methyl-nonanoyl-ACP in the cytosol. 8-methyl-trans-non-2-enoyl-ACP:NADP+ oxidoreductase (A-specific) (EC 1.3.1.0), encoded by fabL [GT3570_RS02290].
- Malonyl-acyl-carrierprotein- + 8-methyl-nonanoyl-ACP => CO2 + ACP + 10-methyl-3-oxo-undecanoyl-ACP in the cytosol. 8-methyl-nonanoyl-ACP:malonyl-[acyl-carrier-protein] C-acyltransferase (decarboxylating) (EC 2.3.1.0), encoded by GT3570_RS03920 and fabF [GT3570_RS03925] and GT3570_RS09860.
- NADPH + H+ + 10-methyl-3-oxo-undecanoyl-ACP <=> NADP + 10-methyl-3-hydroxy-undecanoyl-ACP in the cytosol. 10-methyl-3-oxo-undecanoyl-ACP:NADP+ oxidoreductase (EC 1.1.1.0), encoded by GT3570_RS06695 and GT3570_RS13590 and fabG [GT3570_RS05595] and GT3570_RS07975 and GT3570_RS04835 and GT3570_RS13500.
- CO2 + Acetyl-CoA + H+ + Reducedferredoxin <=> CoA + Pyruvate + Oxidizedferredoxin in the cytosol. pyruvate ferredoxin oxidoreductase (EC 1.2.7.1), encoded by GT3570_RS08730 or GT3570_RS08730.
- TPP + ALCTT <=> Pyruvate + 2-Hydroxyethyl-ThPP in the cytosol. 2-Acetolactate pyruvate-lyase (carboxylating) (EC 2.2.1.6), encoded by ilvB [GT3570_RS13040] and ilvN [GT3570_RS13035]. KEGG R03050.
- 2-Oxobutyrate + 2-Hydroxyethyl-ThPP <=> TPP + 2-Aceto-2-hydroxybutanoate in the cytosol. (S)-2-Aceto-2-hydroxybutanoate pyruvate-lyase (carboxylating) (EC 2.2.1.6), encoded by ilvB [GT3570_RS13040] and ilvN [GT3570_RS13035]. KEGG R04673.
- NADPH + H+ + 6-methyl-trans-hept-2-enoyl-ACP => NADP + 6-methyl-heptanoyl-ACP in the cytosol. 6-methyl-trans-hept-2-enoyl-ACP:NADP+ oxidoreductase (A-specific) (EC 1.3.1.0), encoded by fabL [GT3570_RS02290].
- Malonyl-acyl-carrierprotein- + 6-methyl-heptanoyl-ACP => CO2 + ACP + 8-methyl-3-oxo-nonanoyl-ACP in the cytosol. 6-methyl-heptanoyl-ACP:malonyl-[acyl-carrier-protein] C-acyltransferase (decarboxylating) (EC 2.3.1.0), encoded by GT3570_RS03920 and fabF [GT3570_RS03925] and GT3570_RS09860.
- NADPH + H+ + 8-methyl-3-oxo-nonanoyl-ACP <=> NADP + 8-methyl-3-hydroxy-nonanoyl-ACP in the cytosol. 8-methyl-3-oxo-nonanoyl-ACP:NADP+ oxidoreductase (EC 1.1.1.0), encoded by GT3570_RS06695 and GT3570_RS13590 and fabG [GT3570_RS05595] and GT3570_RS07975 and GT3570_RS04835 and GT3570_RS13500.
- 24 UDP-N-acetylglucosamine + Anteisopentadecanoyllipoteichoic acid (n=24), linked, unsubstituted <=> 24 UDP + Anteisopentadecanoyllipoteichoic acid (n=24), linked, N-acetyl-D-glucosamine in the cytosol. anteisopentadecanoyl-lipoteichoic acid synthesis (n=24), linked, N-acetylglucosamine substituted (EC 2.7.8.-), encoded by GT3570_RS15470.
- ATP + H2CO3 + AIR => ADP + Phosphate + H+ + 5'-Phosphoribosyl-4-carboxy-5-aminoimidazole in the cytosol. NCAIR synthetase and NCAIR mutase, encoded by purE [GT3570_RS01410] and purK [GT3570_RS01415].
- NADH + H+ + 14-methyl-trans-pentadec-2-enoyl-ACP => NAD + 14-methyl-pentadecanoyl-ACP in the cytosol. 14-methyl-trans-pentadec-2-enoyl-ACP:NAD+ oxidoreductase (A-specific) (EC 1.3.1.0), encoded by fabI [GT3570_RS04070].
- H2O + AIR <=> 0.5 O2 + Phosphate + H+ + Glycolaldehyde + Toxopyrimidine in the cytosol. 4-amino-5-hydroxymethyl-2-methylpyrimidine synthetase, encoded by thiC [GT3570_RS01845].
- Acetyl-CoA + Carboxybiotin-carboxyl-carrier protein => Malonyl-CoA + Holo-[carboxylase] in the cytosol. Acetyl-CoA:carbon-dioxide ligase (ADP-forming) (EC 6.4.1.2), encoded by GT3570_RS11195 and accD [GT3570_RS13445] and accA [GT3570_RS13440]. KEGG R04386.
- NADH + H+ + 10-methyl-trans-undec-2-enoyl-ACP => NAD + 10-methyl-undecanoyl-ACP in the cytosol. 10-methyl-trans-undec-2-enoyl-ACP:NAD+ oxidoreductase (A-specific) (EC 1.3.1.0), encoded by fabI [GT3570_RS04070].
- NADH + H+ + 6-methyl-trans-hept-2-enoyl-ACP => NAD + 6-methyl-heptanoyl-ACP in the cytosol. 6-methyl-trans-hept-2-enoyl-ACP:NAD+ oxidoreductase (A-specific) (EC 1.3.1.0), encoded by fabI [GT3570_RS04070].
- H+ + dATP + GMP <=> GDP + dADP in the cytosol. guanylate kinase (GMP:dATP), encoded by gmk [GT3570_RS05475].
- => RNA transcription in the cytosol. RNA transcription, encoded by walK [GT3570_RS17025] and nusA [GT3570_RS05945] and rpoD [GT3570_RS12045] and rpoB [GT3570_RS00550] and trmD [GT3570_RS05650] and GT3570_RS00725 and GT3570_RS10380 and rnpA [GT3570_RS17150] and rpoC [GT3570_RS00555] and rnc [GT3570_RS05605] and yycF [GT3570_RS17030].
- UDP-glucose + 1,2-Diisotetradecanoyl-sn-glycerol <=> UDP + Monoglucosyl-1,2 diisotetradecanoylglycerol in the cytosol. isotetradecanoyl-UDP-glucosyltransferase (monoglucosyl), encoded by GT3570_RS01130.
- UDP-glucose + Monoglucosyl-1,2 diisotetradecanoylglycerol <=> UDP + Diglucosyl-1,2 diisotetradecanoylglycerol in the cytosol. isotetradecanoyl-UDP-glucosyltransferase (diglucosyl), encoded by GT3570_RS01130.
- O2 + 4 H+ + 4 Cytochrome c2+ <=> 2 H2O + 4 Cytochrome c3+ in the cytosol. Ferrocytochrome-c:oxygen oxidoreductase (EC 1.7.2.1, 1.9.3.1), encoded by coxB [GT3570_RS05105] or ctaF [GT3570_RS05120] or ctaD [GT3570_RS05110] or ctaE [GT3570_RS05115]. KEGG R00081.
- NADPH + O2 + 2 N-(omega)-Hydroxyarginine <=> NADP + 5 H+ + 2 Citrulline + 2 NO in the cytosol. N-(omega)-Hydroxyarginine,NADPH:oxygen oxidoreductase (EC 1.14.13.39), encoded by GT3570_RS08055.
- Quinol + 2 NO <=> H2O + Chinone + Nitrous oxide in the cytosol. Nitrous-oxide:(acceptor) oxidoreductase (NO-forming) (EC 1.7.99.7), encoded by GT3570_RS03660.
- H2O + NAD + Aminoacetaldehyde => NADH + Glycine + 2 H+ in the cytosol. aldehyde dehydrogenase (aminoacetaldehyde, NAD), encoded by adh [GT3570_RS03500] and GT3570_RS01010 and GT3570_RS01865 and GT3570_RS13560 and adh [GT3570_RS15685].
- H2O + Ala-Leu => L-Alanine + L-Leucine in the cytosol. aminopeptidase (EC 3.4.13.18), encoded by (map [GT3570_RS00700] and map [GT3570_RS08755]) or GT3570_RS14400 or GT3570_RS11695.
- ATP + CoA + fa12 => PPi + AMP + fa12coa in the cytosol. FACOAL170(anteiso) (EC 6.2.1.3), encoded by GT3570_RS06230 and GT3570_RS07700 and GT3570_RS03210 and GT3570_RS07265 and GT3570_RS07190 and GT3570_RS06690 and GT3570_RS13180 and GT3570_RS10140 and GT3570_RS07105 and GT3570_RS04855 and GT3570_RS13610.
- => Protein biosynthesis in the cytosol. Protein biosynthesis, encoded by rplF [GT3570_RS00665] and rpmH [GT3570_RS17155] and leuS [GT3570_RS13900] and tyrS [GT3570_RS13720] and rpsC [GT3570_RS00620] and rpsU [GT3570_RS12115] and cysS [GT3570_RS00490] and rplP [GT3570_RS00625] and rpmI [GT3570_RS13315] and rplO [GT3570_RS00685] and rplQ [GT3570_RS00730] and rpsE [GT3570_RS00675] and alaS [GT3570_RS12520] and rplT [GT3570_RS13310] and rpsR [GT3570_RS17060] and gatB [GT3570_RS01540] and rpsI [GT3570_RS00760] and rpmE [GT3570_RS16605] and ileS [GT3570_RS05375] and metG [GT3570_RS00150] and rpsG [GT3570_RS00570] and rpmB [GT3570_RS05545] and rplC [GT3570_RS00590] and rplJ [GT3570_RS00535] and serS [GT3570_RS17245] and aspS [GT3570_RS12600] and rplB [GT3570_RS00605] and lysS [GT3570_RS00375] and rplX [GT3570_RS00645] and rplI [GT3570_RS17045] and asnS [GT3570_RS10325] and fmt [GT3570_RS05500] and rpsO [GT3570_RS05985] and rpsB [GT3570_RS05890] and hisS [GT3570_RS12605] and rpmC [GT3570_RS00630] and rpmJ [GT3570_RS00710] and rpmD [GT3570_RS00680] and pheT [GT3570_RS13255] and rpsQ [GT3570_RS00635] and rpmA [GT3570_RS12775] and thrS [GT3570_RS13325] and serS [GT3570_RS00030] and rpsH [GT3570_RS00660] and rplM [GT3570_RS00755] and rplE [GT3570_RS00650] and rpmF [GT3570_RS05220] and trpS [GT3570_RS03945] and GT3570_RS00655 and rpsP [GT3570_RS05630] and rplS [GT3570_RS05655] and gatA [GT3570_RS01535] and rplN [GT3570_RS00640] and rplA [GT3570_RS00530] and rplW [GT3570_RS00600] and rplD [GT3570_RS00595] and tilS [GT3570_RS00305] and rplU [GT3570_RS12785] and gatC [GT3570_RS01530] and argS [GT3570_RS16700] and gltX [GT3570_RS00480] and rpsK [GT3570_RS00720] and rpsD [GT3570_RS13715] and rpsT [GT3570_RS12190] and rplR [GT3570_RS00670] and rplL [GT3570_RS00540] and rplV [GT3570_RS00615] and rpsM [GT3570_RS00715] and rpmG [GT3570_RS11890] and rpsL [GT3570_RS00565] and rpsF [GT3570_RS17070] and rpsS [GT3570_RS00610] and GT3570_RS12925 and rpsJ [GT3570_RS00585] and pheS [GT3570_RS13260].
- UDP-glucose + 1,2-Diacyl-sn-glycerol dioctadecanoyl <=> UDP + Monoglucosyl-1,2 distearoylglycerol in the cytosol. stearoyl-UDP-glucosyltransferase (monoglucosyl), encoded by GT3570_RS01130.
- UDP-glucose + Monoglucosyl-1,2 distearoylglycerol <=> UDP + Diglucosyl-1,2 distearoylglycerol in the cytosol. stearoyl-UDP-glucosyltransferase (diglucosyl), encoded by GT3570_RS01130.
- 24 CDPglycerol + Diglucosyl-1,2 distearoylglycerol => 24 CMP + 24 H+ + Stearoyllipoteichoic acid (n=24), linked, unsubstituted in the cytosol. stearoyl-lipoteichoic acid synthesis (n=24), linked, unsubstituted (EC 2.7.8.12), no gene assigned.
- 24 UDP-N-acetylglucosamine + Stearoyllipoteichoic acid (n=24), linked, unsubstituted <=> 24 UDP + Stearoyllipoteichoic acid (n=24), linked, N-acetyl-D-glucosamine in the cytosol. stearoyl-lipoteichoic acid synthesis (n=24), linked, N-acetylglucosamine substituted (EC 2.7.8.-), encoded by GT3570_RS15470.
- 24 ATP + 24 D-Alanine + Stearoyllipoteichoic acid (n=24), linked, unsubstituted => 24 PPi + 24 AMP + 48 H+ + Stearoyllipoteichoic acid (n=24), linked, D-alanine substituted in the cytosol. stearoyl-lipoteichoic acid synthesis (n=24), unlinked, D-alanine substituted, no gene assigned.
- 24 UDP-glucose + Stearoyllipoteichoic acid (n=24), linked, unsubstituted => 24 UDP + Stearoyllipoteichoic acid (n=24), linked, glucose substituted in the cytosol. stearoyl-lipoteichoic acid synthesis (n=24), linked, glucose substituted (EC 2.4.1.52), no gene assigned.
- NADPH + H+ + trans-Octodec-2-enoyl-ACP => NADP + Octodecanoyl-ACP in the cytosol. Octodecanoyl-ACP:NADP+ oxidoreductase (A-specific) (EC 1.3.1.0), encoded by fabL [GT3570_RS02290].
- NADPH + H+ + 4-methyl-trans-pent-2-enoyl-ACP => NADP + 4-methyl-pentanoyl-ACP in the cytosol. 4-methyl-trans-pent-2-enoyl-ACP:NADP+ oxidoreductase (A-specific) (EC 1.3.1.0), encoded by fabL [GT3570_RS02290].
- Malonyl-acyl-carrierprotein- + 4-methyl-pentanoyl-ACP => CO2 + ACP + 6-methyl-3-oxo-heptanoyl-ACP in the cytosol. 4-methyl-pentanoyl-ACP:malonyl-[acyl-carrier-protein] C-acyltransferase (decarboxylating) (EC 2.3.1.0), encoded by GT3570_RS03920 and fabF [GT3570_RS03925] and GT3570_RS09860.
- NADPH + H+ + 6-methyl-3-oxo-heptanoyl-ACP <=> NADP + 6-methyl-3-hydroxy-heptanoyl-ACP in the cytosol. 6-methyl-3-oxo-heptanoyl-ACP:NADP+ oxidoreductase (EC 1.1.1.0), encoded by GT3570_RS06695 and GT3570_RS13590 and fabG [GT3570_RS05595] and GT3570_RS07975 and GT3570_RS04835 and GT3570_RS13500.
- NADPH + H+ + 12-methyl-trans-tridec-2-enoyl-ACP => NADP + 12-methyl-tridecanoyl-ACP in the cytosol. 12-methyl-trans-tridec-2-enoyl-ACP:NADP+ oxidoreductase (A-specific) (EC 1.3.1.0), encoded by fabL [GT3570_RS02290].
- Malonyl-acyl-carrierprotein- + 12-methyl-tridecanoyl-ACP => CO2 + ACP + 14-methyl-3-oxo-pentadecanoyl-ACP in the cytosol. 12-methyl-tridecanoyl-ACP:malonyl-[acyl-carrier-protein] C-acyltransferase (decarboxylating) (EC 2.3.1.0), encoded by GT3570_RS03920 and fabF [GT3570_RS03925] and GT3570_RS09860.
- NADPH + H+ + 14-methyl-3-oxo-pentadecanoyl-ACP <=> NADP + 14-methyl-3-hydroxy-pentadecanoyl-ACP in the cytosol. 14-methyl-3-oxo-pentadecanoyl-ACP:NADP+ oxidoreductase (EC 1.1.1.0), encoded by GT3570_RS06695 and GT3570_RS13590 and fabG [GT3570_RS05595] and GT3570_RS07975 and GT3570_RS04835 and GT3570_RS13500.
- UDP-glucose + 1,2-Diisoheptadecanoyl-sn-glycerol <=> UDP + Monoglucosyl-1,2 diisoheptadecanoylglycerol in the cytosol. isoheptadecanoyl-UDP-glucosyltransferase (monoglucosyl), encoded by GT3570_RS01130.
- UDP-glucose + Monoglucosyl-1,2 diisoheptadecanoylglycerol <=> UDP + Diglucosyl-1,2 diisoheptadecanoylglycerol in the cytosol. isoheptadecanoyl-UDP-glucosyltransferase (diglucosyl), encoded by GT3570_RS01130.
- 24 CDPglycerol + Diglucosyl-1,2 diisoheptadecanoylglycerol => 24 CMP + 24 H+ + Isoheptadecanoyllipoteichoic acid (n=24), linked, unsubstituted in the cytosol. isoheptadecanoyl-lipoteichoic acid synthesis (n=24), linked, unsubstituted (EC 2.7.8.12), no gene assigned.
- 24 UDP-N-acetylglucosamine + Isoheptadecanoyllipoteichoic acid (n=24), linked, unsubstituted <=> 24 UDP + Isoheptadecanoyllipoteichoic acid (n=24), linked, N-acetyl-D-glucosamine in the cytosol. isoheptadecanoyl-lipoteichoic acid synthesis (n=24), linked, N-acetylglucosamine substituted (EC 2.7.8.-), encoded by GT3570_RS15470.
- 24 UDP-glucose + Isoheptadecanoyllipoteichoic acid (n=24), linked, unsubstituted => 24 UDP + Isoheptadecanoyllipoteichoic acid (n=24), linked, glucose substituted in the cytosol. isoheptadecanoyl-lipoteichoic acid synthesis (n=24), linked, glucose substituted (EC 2.4.1.52), no gene assigned.
- 24 ATP + 24 D-Alanine + Isoheptadecanoyllipoteichoic acid (n=24), linked, unsubstituted => 24 PPi + 24 AMP + 48 H+ + Isoheptadecanoyllipoteichoic acid (n=24), linked, D-alanine substituted in the cytosol. isoheptadecanoyl-lipoteichoic acid synthesis (n=24), unlinked, D-alanine substituted, no gene assigned.
- ALCTT <=> 2-Oxo-3-hydroxyisovalerate in the cytosol. 2-Acetolactate methylmutase (EC 5.4.99.3), encoded by ilvC [GT3570_RS13030]. KEGG R03052.
- hexadecanoyl-acp + Malonyl-acyl-carrierprotein- => CO2 + ACP + 3-Oxooctodecanoyl-ACP in the cytosol. 3-Oxooctodecanoyl-ACP:malonyl-[acyl-carrier-protein] C-acyltransferase (decarboxylating) (EC 2.3.1.0), encoded by GT3570_RS03920 and fabF [GT3570_RS03925] and GT3570_RS09860.
- NADPH + H+ + 3-Oxooctodecanoyl-ACP <=> NADP + 3-Hydroxyoctodecanoyl-ACP in the cytosol. 3-Hydroxyoctodecanoyl-ACP:NADP+ oxidoreductase (EC 1.1.1.0), encoded by GT3570_RS06695 and GT3570_RS13590 and fabG [GT3570_RS05595] and GT3570_RS07975 and GT3570_RS04835 and GT3570_RS13500.
- 24 UDP-N-acetylglucosamine + Isopentadecanoyllipoteichoic acid (n=24), linked, unsubstituted <=> 24 UDP + Isopentadecanoyllipoteichoic acid (n=24), linked, N-acetyl-D-glucosamine in the cytosol. isopentadecanoyl-lipoteichoic acid synthesis (n=24), linked, N-acetylglucosamine substituted (EC 2.7.8.-), encoded by GT3570_RS15470.
- H2O + 5-Hydroxyisourate => CO2 + H+ + (R)-Allantoin in the cytosol. rxn04132, no gene assigned. KEGG R06063.
- D-mannose-6-phosphate <=> D-fructose-6-phosphate in the cytosol. D-mannose-6-phosphate aldose-ketose-isomerase (EC 5.3.1.8), encoded by manA [GT3570_RS16980] and GT3570_RS02800. KEGG R00772.
- ATP + D-Fructose <=> ADP + H+ + D-fructose-6-phosphate in the cytosol. ATP:D-fructose 6-phosphotransferase (EC 2.7.1.1, 2.7.1.4), encoded by GT3570_RS15710. KEGG R00760.
- D-glucose-6-phosphate <=> D-fructose-6-phosphate in the cytosol. D-glucose-6-phosphate aldose-ketose-isomerase (EC 5.3.1.9), encoded by GT3570_RS14310. KEGG R00771.
- ATP + DKH <=> ADP + H+ + DKHP in the cytosol. ATP:5-dehydro-2-deoxy-D-gluconate 6-phosphotransferase, encoded by iolC [GT3570_RS08975] and iolB [GT3570_RS08980].
- ATP + CoA + fa1 => PPi + AMP + fa1coa in the cytosol. FACOAL140(ISO) (EC 6.2.1.3), encoded by GT3570_RS07700 and GT3570_RS06230 and GT3570_RS03210 and GT3570_RS07265 and GT3570_RS07190 and GT3570_RS06690 and GT3570_RS13180 and GT3570_RS10140 and GT3570_RS07105 and GT3570_RS04855 and GT3570_RS13610.
- H2O + alpha-Methyl-D-glucoside <=> D-Glucose + Methanol in the cytosol. beta-glucosidase (methyl-alpha-D-glucoside) (EC 3.2.1.21), encoded by GT3570_RS11135 and GT3570_RS15765.
- D-Glucose <=> D-Fructose in the cytosol. D-glucose aldose-ketose-isomerase (EC 5.3.1.5), encoded by xylA [GT3570_RS08930]. KEGG R00307.
- H2O + beta-Methylglucoside <=> D-Glucose + Methanol in the cytosol. beta-glucosidase (EC 3.2.1.21), encoded by GT3570_RS11135 and GT3570_RS15765.
- NADH + H+ + 4-methyl-trans-pent-2-enoyl-ACP => NAD + 4-methyl-pentanoyl-ACP in the cytosol. 4-methyl-trans-pent-2-enoyl-ACP:NAD+ oxidoreductase (A-specific) (EC 1.3.1.0), encoded by fabI [GT3570_RS04070].
- NADH + H+ + 12-methyl-trans-tridec-2-enoyl-ACP => NAD + 12-methyl-tridecanoyl-ACP in the cytosol. 12-methyl-trans-tridec-2-enoyl-ACP:NAD+ oxidoreductase (A-specific) (EC 1.3.1.0), encoded by fabI [GT3570_RS04070].
- H2O + Glycerone-phosphate => Phosphate + Glycerone in the cytosol. Glycerone phosphate phosphohydrolase (alkaline optimum) (EC 3.1.3.1, 3.1.3.2), encoded by GT3570_RS13230 and GT3570_RS00970. KEGG R01010.
- H+ + Glycerol-3-phosphate + Palmitoyl-CoA => CoA + 1-hexadecanoyl-sn-glycerol 3-phosphate in the cytosol. glycerol-3-phosphate: acyl-coa acyltransferase (16:0) (EC 2.3.1.15), encoded by plsY [GT3570_RS08440] and plsX [GT3570_RS05585].
- Palmitoyl-CoA + 1-hexadecanoyl-sn-glycerol 3-phosphate => CoA + 1,2-dihexadecanoyl-sn-glycerol 3-phosphate in the cytosol. palmitoyl-1-acylglycerol-3-phosphate O-acyltransferase (EC 2.3.1.51), encoded by GT3570_RS10605.
- 4a-Hydroxytetrahydrobiopterin <=> H2O + Dihydrobiopterin in the cytosol. 4a-hydroxytetrahydrobiopterin hydro-lyase (EC 4.2.1.96), encoded by GT3570_RS09340. KEGG R04734.
- ATP + CoA + fa11 => PPi + AMP + fa11coa in the cytosol. FACOAL170(ISO) (EC 6.2.1.3), encoded by GT3570_RS07700 and GT3570_RS06230 and GT3570_RS03210 and GT3570_RS07265 and GT3570_RS07190 and GT3570_RS06690 and GT3570_RS13180 and GT3570_RS10140 and GT3570_RS07105 and GT3570_RS04855 and GT3570_RS13610.
- UDP-glucose + 1,2-Diisohexadecanoyl-sn-glycerol <=> UDP + Monoglucosyl-1,2 diisohexadecanoylglycerol in the cytosol. isohexadecanoyl-UDP-glucosyltransferase (monoglucosyl), encoded by GT3570_RS01130.
- UDP-glucose + Monoglucosyl-1,2 diisohexadecanoylglycerol <=> UDP + Diglucosyl-1,2 diisohexadecanoylglycerol in the cytosol. isohexadecanoyl-UDP-glucosyltransferase (diglucosyl), encoded by GT3570_RS01130.
- UDP-glucose + 1,2-Diacyl-sn-glycerol dihexadecanoyl <=> UDP + Monoglucosyl-1,2 dipalmitoylglycerol in the cytosol. palmitoyl-UDP-glucosyltransferase (monoglucosyl), encoded by GT3570_RS01130.
- UDP-glucose + Monoglucosyl-1,2 dipalmitoylglycerol <=> UDP + Diglucosyl-1,2 dipalmitoylglycerol in the cytosol. palmitoyl-UDP-glucosyltransferase (diglucosyl), encoded by GT3570_RS01130.
- ATP + CoA + fa3 => PPi + AMP + fa3coa in the cytosol. FACOAL150(ISO) (EC 6.2.1.3), encoded by GT3570_RS07700 and GT3570_RS06230 and GT3570_RS03210 and GT3570_RS07265 and GT3570_RS07190 and GT3570_RS06690 and GT3570_RS10140 and GT3570_RS13180 and GT3570_RS07105 and GT3570_RS04855 and GT3570_RS13610.
- NAD + Dihydrolipoamide <=> NADH + H+ + Lipoamide in the cytosol. Dihydrolipoamide:NAD+ oxidoreductase (EC 1.8.1.4), encoded by lpdA [GT3570_RS11290] or lpdA [GT3570_RS05005]. KEGG R01698.
- 24 UDP-N-acetylglucosamine + Isohexadecanoyllipoteichoic acid (n=24), linked, unsubstituted <=> 24 UDP + Isohexadecanoyllipoteichoic acid (n=24), linked, N-acetyl-D-glucosamine in the cytosol. isohexadecanoyl-lipoteichoic acid synthesis (n=24), linked, N-acetylglucosamine substituted (EC 2.7.8.-), encoded by GT3570_RS15470.
- H2O + cellobiose 6-phoshate => D-Glucose + D-glucose-6-phosphate in the cytosol. 6-phospho-beta-D-glucosyl-(1->4)-D-glucose 6-phosphoglucohydrolase (EC 3.2.1.86), encoded by GT3570_RS11135 and GT3570_RS15765 and GT3570_RS15755. KEGG R00839.
- NADH + H+ + 8-methyl-trans-non-2-enoyl-ACP => NAD + 8-methyl-nonanoyl-ACP in the cytosol. 8-methyl-trans-non-2-enoyl-ACP:NAD+ oxidoreductase (A-specific) (EC 1.3.1.0), encoded by fabI [GT3570_RS04070].
- Phosphate + Glycogen <=> Glucose-1-phosphate + glycogen(n-1) in the cytosol. 1,4-alpha-glucan-branching enzyme, encoded by GT3570_RS14080.
- H2O + 5-Hydroxyisourate => CO2 + H+ + Allantoin in the cytosol. rxn04133, no gene assigned. KEGG R06064.
- UDP-glucose + 1,2-Diisopentadecanoyl-sn-glycerol <=> UDP + Monoglucosyl-1,2 diisopentadecanoylglycerol in the cytosol. isopentadecanoyl-UDP-glucosyltransferase (monoglucosyl), encoded by GT3570_RS01130.
- UDP-glucose + Monoglucosyl-1,2 diisopentadecanoylglycerol <=> UDP + Diglucosyl-1,2 diisopentadecanoylglycerol in the cytosol. isopentadecanoyl-UDP-glucosyltransferase (diglucosyl), encoded by GT3570_RS01130.
- H2O + Acetamide => NH3 + Acetate in the cytosol. Acetamide amidohydrolase (EC 3.5.1.4), encoded by GT3570_RS04580 and GT3570_RS16910 and GT3570_RS06800. KEGG R00321.
- UDP-glucose + 1,2-Diacyl-sn-glycerol ditetradecanoyl <=> UDP + Monoglucosyl-1,2 dimyristoylglycerol in the cytosol. myristoyl-UDP-glucosyltransferase (monoglucosyl), encoded by GT3570_RS01130.
- UDP-glucose + Monoglucosyl-1,2 dimyristoylglycerol <=> UDP + Diglucosyl-1,2 dimyristoylglycerol in the cytosol. myristoyl-UDP-glucosyltransferase (diglucosyl), encoded by GT3570_RS01130.
- H2O2 + trdrd => 2 H2O + trdox in the cytosol. hydrogen peroxide reductase (thioredoxin) (EC 1.11.1.-), encoded by GT3570_RS04190 and GT3570_RS02610 and trxA [GT3570_RS13155] and GT3570_RS14650.
- 24 UDP-N-acetylglucosamine + Myristoyllipoteichoic acid (n=24), linked, unsubstituted <=> 24 UDP + Myristoyllipoteichoic acid (n=24), linked, N-acetyl-D-glucosamine in the cytosol. myristoyl-lipoteichoic acid synthesis (n=24), linked, N-acetylglucosamine substituted (EC 2.7.8.-), encoded by GT3570_RS15470.
- H2O + Cystathionine => NH3 + Pyruvate + Homocysteine in the cytosol. Cystathionine L-homocysteine-lyase (deaminating) (EC 4.4.1.8), encoded by GT3570_RS14345 and metC [GT3570_RS04225]. KEGG R01285.
- NADH + H+ + trans-Octodec-2-enoyl-ACP => NAD + Octodecanoyl-ACP in the cytosol. trans-Octodec-2-enoyl-ACP:NAD+ oxidoreductase (A-specific) (EC 1.3.1.0), encoded by fabI [GT3570_RS04070].
- O2 + 2 Isobutyryl-CoA => 2 H2O + 2 Methacrylyl-CoA in the cytosol. 2-Methylpropanoyl-CoA:oxygen 2,3-oxidoreductase (EC 1.3.99.2), encoded by GT3570_RS13600 and GT3570_RS06705 and GT3570_RS01000 and GT3570_RS08250 and GT3570_RS16665 and GT3570_RS07970 and GT3570_RS16670 and GT3570_RS06235 and GT3570_RS13605 and GT3570_RS02200.
- 24 UDP-N-acetylglucosamine + Isotetradecanoyllipoteichoic acid (n=24), linked, unsubstituted <=> 24 UDP + Isotetradecanoyllipoteichoic acid (n=24), linked, N-acetyl-D-glucosamine in the cytosol. isotetradecanoyl-lipoteichoic acid synthesis (n=24), linked, N-acetylglucosamine substituted (EC 2.7.8.-), encoded by GT3570_RS15470.
- H2O + 30 UDP-glucose + 30 UDP-N-acetyl-D-galactosamine => 30 UDP + 30 H+ + 30 UMP + tcam in the cytosol. TECA4S, no gene assigned.
- 45 CDPglycerol + N-Acetyl-beta-D-mannosaminyl-1,4-N-acetyl-D- glucosaminyldiphosphoundecaprenol => 45 CMP + 45 H+ + Prenol-45n teichoic acid in the cytosol. CDP-glycerol:poly(glycerophosphate) glycerophosphotransferase (EC 2.7.8.12), no gene assigned.
- 45 UDP-glucose + Prenol-45n teichoic acid => 45 UDP + Prenol-45n teichoic acid-glucose substituted in the cytosol. Poly(glycerol-phosphate) alpha-glucosyltransferase (EC 2.4.1.52), no gene assigned.
- 45 ATP + 45 D-Alanine + Prenol-45n teichoic acid => 45 PPi + 45 AMP + 90 H+ + Prenol-45n teichoic acid-alanine substituted in the cytosol. D-alanine-poly(phosphoribitol) ligase (EC 6.1.1.13), no gene assigned.
- O2 + 2-Octaprenyl-6-methoxyphenol => H2O + 2-Octaprenyl-6-methoxy-1,4-benzoquinone in the cytosol. 2-octaprenyl-6-methoxyphenol hydroxylase, no gene assigned.
- H2O + Adenosine 3-5-bisphosphate => Phosphate + AMP in the cytosol. Adenosine 3',5'-bisphosphate 3'-phosphohydrolase (EC 3.1.3.7), no gene assigned. KEGG R00188.
- O2 + 2 2-Octaprenylphenol => 2 2-Octaprenyl-6-hydroxyphenol in the cytosol. 2-octaprenylphenol hydroxylase, no gene assigned.
- Isopentenyldiphosphate + all-trans-Heptaprenyl diphosphate => PPi + H+ + Farnesylfarnesylgeraniol in the cytosol. rxn12008 (EC 2.5.1.-), no gene assigned. KEGG R05611.